One subsystem of AGORA2 Bacillus cereus 172560W, a genome-scale metabolic model of Bacillus cereus 172560W, version 2.01: 10 reactions and 20 genes.

1. N-acetylglutamate synthase, EC 2.3.1.1
   Acetyl-CoA + L-glutamate => N-acetyl-L-glutamate(2-) + CoA + H+  (cytosol)
   Genes: 526967.3.4393_19_1.peg or 526967.3.4393_19_1.peg

2. Acetylornithine deacetylase, reversible, EC 3.5.1.14, 3.5.1.16
   N(2)-acetyl-L-ornithine + H2O <=> Acetate + Ornithine  (cytosol)
   Genes: 526967.3.388_14.peg or 526967.3.4391_8.peg

3. Glycine Amidinotransferase, Cytosolic, EC 2.1.4.1
   L-arginine + Glycine <=> guanidinoacetic acid + Ornithine  (cytosol)
   Genes: BCERE0005_RS03135 or BCERE0005_RS15105 or WP_000667676.1

4. ornithine carbamoyltransferase, EC 2.1.3.3
   Carbamoyl phosphate + Ornithine <=> L-citrulline + H+ + phosphate  (cytosol)
   Genes: 526967.3.248_21.peg or 526967.3.4390_21.peg or 526967.3.564_21.peg

5. L Citrulline N5 carbamoyldihydrolase
   L-citrulline + H2O + 2 H+ => CO2 + Ammonium + Ornithine  (cytosol)
   Genes: BCERE0005_RS15025 or WP_000337603.1 or WP_000337593.1 or BCERE0005_RS04880

6. Ornithine Decarboxylase, EC 4.1.1.17
   H+ + Ornithine => CO2 + Putrescine  (cytosol)
   Genes: BCERE0005_RS06780 or WP_000280645.1

7. Spermidine Synthase, EC 2.5.1.16
   S-Adenosylmethioninamine + Putrescine => 5-Methylthioadenosine + H+ + Spermidine  (cytosol)
   Genes: WP_000424698.1 or BCERE0005_RS25280

8. N-acetyl-g-glutamyl-phosphate reductase, EC 1.2.1.38
   2-acetamido-5-oxopentanoate + NADP+ + phosphate <=> N-acetyl-L-gamma-glutamyl phosphate(3-) + H+ + NADPH  (cytosol)
   Genes: 526967.3.4392_5.peg

9. Arginase, EC 3.5.3.1
   L-arginine + H2O => Ornithine + Urea  (cytosol)
   Genes: WP_000711563.1 or BCERE0005_RS00775

10. L-Glutamate 5-Semialdehyde Dehydratase (Spontaneous)
   L-Glutamate 5-semialdehyde => 1-Pyrroline-5-carboxylate + H2O + H+  (cytosol)

Subsystem: Urea cycle